# Triacylglycerol Degradation TG(18:2(9Z,12Z)/16:0/18:1(11Z)) (SMP0013047, PW013911)

Organism: Arabidopsis thaliana
Category: Metabolite Pathway / Metabolic

## Summary
In higher plants, the primary seed storage reserve is triacylglycerol rather than carbohydrates. Thus, triacylglycerol degradation is an important pathway from which plants obtain energy for growth. First, triacylglycerol lipase, an enzyme localized to the oil body (storage vacuole) membrane, catalyzes the conversion of a triglyceride into a 1,2-diglyceride. Second, the predicted enzyme diglyceride lipase (coloured orange in the image) is theorized to catalyze the conversion of a 1,2-diglyceride iinto a 2-acylglycerol. Third, a 2-acylglycerol is spontaneously converted into a 1-monoglyceride. Fourth, acylhydrolase catalyzes the conversion of a 1-monoglyceride into glycerol. Fifth, glycerol kinase catalyzes the conversion of glycerol into glycerol 3-phosphate. Sixth, glycerol-3-phosphate dehydrogenase (coloured dark green in the image), localized to the mitochondrial inner membrane, catalyzes the conversion of glycerol 3-phosphate into glycerone phosphate.

## Proteins
glycerol kinase (NHO1, Q9M8L4); acylhydrolase (DSEL, O49523); glycerol 3-phosphate transporter (?, Z0Z000); glycerol-3-phosphate dehydrogenase (SDP6, Q9SS48); diglyceride lipase (?, Z0Z000); triacylglycerol lipase (SDP1, Q9LZA6)

## Metabolites
Adenosine diphosphate; Adenosine triphosphate; DG(18:2(9Z,12Z)/16:0/0:0); Glycerol; Glycerol 3-phosphate; Glycerone phosphate; Hydrogen Ion; Linoleic acid; MG(0:0/16:0/0:0); MG(16:0/0:0/0:0); Palmitic acid; TG(18:2(9Z,12Z)/16:0/18:1(11Z)); Water; an electron-transfer quinone; cis-Vaccenic acid; electron-transfer quinol

## Reactions
1. Water + TG(18:2(9Z,12Z)/16:0/18:1(11Z)) => Hydrogen Ion + cis-Vaccenic acid + DG(18:2(9Z,12Z)/16:0/0:0); catalysed by triacylglycerol lipase (SDP1); EC 3.1.1.3
2. Water + DG(18:2(9Z,12Z)/16:0/0:0) => Linoleic acid + Hydrogen Ion + MG(0:0/16:0/0:0); catalysed by diglyceride lipase (?); EC 3.1.1.34/3.1.1.79
3. MG(0:0/16:0/0:0) => MG(16:0/0:0/0:0); spontaneous
4. Water + MG(16:0/0:0/0:0) => Glycerol + Palmitic acid + Hydrogen Ion; catalysed by acylhydrolase (DSEL); EC 3.1.1.23
5. Glycerol + Adenosine triphosphate <=> Adenosine diphosphate + Hydrogen Ion + Glycerol 3-phosphate; catalysed by glycerol kinase (NHO1); EC 2.7.1.30
6. Transport: Glycerol 3-phosphate [Cytosol] => Glycerol 3-phosphate [Mitochondrial Inner Membrane]; transporter: glycerol 3-phosphate transporter (?)
7. Glycerol 3-phosphate + an electron-transfer quinone => Glycerone phosphate + electron-transfer quinol; catalysed by glycerol-3-phosphate dehydrogenase (SDP6); EC 1.1.5.3

## Linked pathways
diacylglycerol and triacylglycerol biosynthesis via TG(18:2(9Z,12Z)/16:0/18:1(11Z))

## References
PMID 22303259, PMID 21477884, PMID 14756771, PMID 12586344, PMID 11130712, PMID 27862469, PMID 11130713